Lactobacillus silagei JCM 19001 (Tjmoutinho/Lactobacillus), a genome-scale metabolic model of Secundilactobacillus silagei JCM 19001: subsystems with one or two reactions
The model file names no subsystems; reactions are grouped by the subsystem or pathway that their identifiers have in BiGG, VMH, KEGG or MetaCyc, so a group may be only a fragment of its pathway.

- S-Ribosylhomocysteine => Homocysteine + 4-5-dihydroxy-2-3-pentanedione in the cytosol. S-ribosylhomocysteine lyase (EC 4.4.1.21), encoded by 1302250_._3_._peg_._2117 or 1302250_._3_._peg_._3611.
Subsystem: S-adenosyl-L-methionine cycle I

- Putrescine + Spermidine <=> 1,3-Propanediamine + Homospermidine in the cytosol. Spermidine:putrescine 4-aminobutyltransferase (propane-1,3-diamine-forming) (EC 2.5.1.44, 2.5.1.45), encoded by 1302250_._3_._peg_._1168.
Subsystem: homospermidine biosynthesis

- H2O + 2-Hydroxy-6-oxo-octa-2,4-dienoate <=> H+ + Propionate + Oxopent-4-enoate in the cytosol. 2-Hydroxy-6-oxo-octa-2,4-dienoate acylhydrolase (EC 3.7.1.-), encoded by 1302250_._3_._peg_._2893.
Subsystem: Ethylbenzene degradation

- H2O + PPi => 2 Phosphate + H+ in the cytosol. diphosphate phosphohydrolase (EC 3.6.1.1), encoded by 1302250_._3_._peg_._1923.
Subsystem: (aminomethyl)phosphonate degradation

- 2 Putrescine <=> NH3 + Homospermidine in the cytosol. Putrescine:putrescine 4-aminobutyltransferase (ammonia-forming) (EC 2.5.1.44), encoded by 1302250_._3_._peg_._1168.
Subsystem: Tropane, piperidine and pyridine alkaloid biosynthesis

- CTP + Ciliatine <=> PPi + H+ + CMPciliatine in the cytosol. CTP:ethanolamine-phosphate cytidylyltransferase (EC 2.7.7.14), encoded by 1302250_._3_._peg_._1695.
- Pyruvate + Ciliatine <=> L-Alanine + Phosphonoacetaldehyde in the cytosol. (2-Aminoethyl)phosphonate:pyruvate aminotransferase (EC 2.6.1.37), encoded by 1302250_._3_._peg_._2333 or 1302250_._3_._peg_._2335.
Subsystem: Phosphonate and phosphinate metabolism

- D-Mucic acid => H2O + 5-Dehydro-4-deoxy-D-glucarate in the cytosol. galactarate hydro-lyase (5-dehydro-4-deoxy-D-glucarate-forming) (EC 4.2.1.42), encoded by 1302250_._3_._peg_._473.
- Phosphate + H+ + GDP-L-galactose <=> GDP + L-Galactose 1-phosphate in the cytosol. rxn07493 (EC 2.7.7.-, 2.7.7.69), encoded by 1302250_._3_._peg_._1980.
Subsystem: Ascorbate and aldarate metabolism

- H2O + NAD + beta-Alanopine <=> NADH + Pyruvate + H+ + beta-Alanine in the cytosol. N-(D-1-carboxyethyl)-beta-alanine:NAD+ oxidoreductase (beta-alanine-forming) (EC 1.5.1.26), encoded by 1302250_._3_._peg_._1974.
Subsystem: pyruvate fermentation to opines

- UDP-N-acetyl-D-mannosamine + Undecaprenyl diphospho N-acetyl-glucosamine <=> UDP + N-Acetyl-beta-D-mannosaminyl-1,4-N-acetyl-D- glucosaminyldiphosphoundecaprenol in the cytosol. UDP-N-acetyl-D-mannosamine:N-acetyl-beta-D-glucosaminyldiphosphoundecaprenol beta-1,4-N-acetylmannosaminyltransferase (EC 2.4.1.187), encoded by 1302250_._3_._peg_._867 or 1302250_._3_._peg_._869.
Subsystem: poly(ribitol phosphate) wall teichoic acid biosynthesis I (B. subtilis)

- S-Adenosyl-L-methionine + Cycloartenol <=> S-Adenosyl-homocysteine + H+ + 24-Methylenecycloartanol in the cytosol. rxn07312 (EC 2.1.1.41), encoded by 1302250_._3_._peg_._1975 or 1302250_._3_._peg_._1976.
- S-Adenosyl-L-methionine + Zymosterol <=> S-Adenosyl-homocysteine + H+ + Fecosterol in the cytosol. S-Adenosyl-L-methionine:zymosterol C-methyltransferase (EC 2.1.1.41), encoded by 1302250_._3_._peg_._1975 or 1302250_._3_._peg_._1976.
Subsystem: Steroid biosynthesis

- H2O + Sphingomyelin <=> H+ + Ceramide + Phosphocholine in the cytosol. Sphingomyelin cholinephosphohydrolase (EC 3.1.4.12), encoded by 1302250_._3_._peg_._1114 or 1302250_._3_._peg_._1115.
Subsystem: Sphingolipid metabolism

- 2 Sucrose <=> D-Glucose + 1F-beta-D-Fructosylsucrose in the cytosol. sucrose:sucrose 1'-beta-D-fructosyltransferase (EC 2.4.1.99), encoded by 1302250_._3_._peg_._865 or 1302250_._3_._peg_._866 or 1302250_._3_._peg_._987.
Subsystem: fructan biosynthesis

- Glycerol [cytosol] <=> Glycerol [extracellular]. glycerol transport in/out via diffusion reversible, encoded by 1302250_._3_._peg_._1615 or 1302250_._3_._peg_._1616 or 1302250_._3_._peg_._3216.
Subsystem: glycerol degradation I

- ATP + Dephospho-CoA <=> Adenine + 2'-(5''-triphosphoribosyl)-3'-dephospho-CoA in the cytosol. ATP:3'-dephospho-CoA 5-triphosphoribosyltransferase (EC 2.4.2.52, 2.7.8.25), encoded by 1302250_._3_._peg_._612.
Subsystem: citrate lyase activation

- L-Arginine + Glyceraldehyde3-phosphate <=> Phosphate + H+ + L-N2-(2-Carboxyethyl)arginine in the cytosol. rxn03762 (EC 2.5.1.66), encoded by 1302250_._3_._peg_._3428 or 1302250_._3_._peg_._3429 or 1302250_._3_._peg_._596 or 1302250_._3_._peg_._597.
Subsystem: Clavulanic acid biosynthesis

- H2O + Benzamide => NH3 + Benzoate in the cytosol. Acylamide aminohydrolase (EC 3.5.1.4), encoded by 1302250_._3_._peg_._3610.
- H2O + Dihydrophloroglucinol <=> H+ + 3-Hydroxy-5-oxohexanoate in the cytosol. rxn07622 (EC 3.7.1.-), encoded by 1302250_._3_._peg_._2893.
Subsystem: Aminobenzoate degradation

- NADP + 3-Hydroxybutanoyl-CoA <=> NADPH + 2 H+ + Acetoacetyl-CoA in the cytosol. (S)-3-Hydroxybutanoyl-CoA:NADP+ oxidoreductase (EC 1.1.1.157, 1.1.1.36), encoded by 1302250_._3_._peg_._2660 or 1302250_._3_._peg_._290 or 1302250_._3_._peg_._333.
Subsystem: acetyl-CoA fermentation to butanoate II

- H2O + Acetyl-CoA + Acetoacetyl-CoA => CoA + H+ + HMG-CoA in the cytosol. acetyl-CoA:acetoacetyl-CoA C-acetyltransferase (thioester-hydrolysing, carboxymethyl-forming) (EC 2.3.3.10, 4.1.3.5), encoded by 1302250_._3_._peg_._2312.
Subsystem: Synthesis and degradation of ketone bodies

- 2 GSH + 15(S)-HPETE <=> H2O + Oxidized glutathione + 15(S)-HETE in the cytosol. Glutathione: 15-HPETE oxidoreductase (EC 1.11.1.9), encoded by 1302250_._3_._peg_._1618.
- 2 GSH + 5(S)-HPETE <=> H2O + Oxidized glutathione + 5-HETE in the cytosol. Glutathione: 5-HPETE oxidoreductase (EC 1.11.1.9), encoded by 1302250_._3_._peg_._1618.
Subsystem: Arachidonic acid metabolism

- CMP + 2 H+ + Plasmenylethanolamine <=> CDPethanolamine + 1-Alkenyl-2-acylglycerol in the cytosol. rxn07261 (EC 2.7.8.1), encoded by 1302250_._3_._peg_._1444 or 1302250_._3_._peg_._1445 or 1302250_._3_._peg_._1446.
- CDPethanolamine + 1-Alkyl-2-acylglycerol <=> CMP + 2 H+ + 1-Alkyl-2-acylglycerophosphoethanolamine in the cytosol. CDPethanolamine:1-alkyl-2-acylglycerol ethanolaminephosphotransferase (EC 2.7.8.1), encoded by 1302250_._3_._peg_._1444 or 1302250_._3_._peg_._1445 or 1302250_._3_._peg_._1446.
Subsystem: Ether lipid metabolism

- ATP + Lipoate <=> PPi + Lipoyl-AMP in the cytosol. ATP:lipoate adenylyltransferase (EC 2.7.7.63), encoded by 1302250_._3_._peg_._1172 or 1302250_._3_._peg_._1173 or 1302250_._3_._peg_._26.
Subsystem: Lipoic acid metabolism

- H2O + 6-Oxo-2-hydroxy-7-(4'-chlorophenyl)-3,8,8-trichloroocta-2E,4E,7E- trienoate <=> H+ + 2-(4'-Chlorophenyl)-3,3-dichloropropenoate + 2-Hydroxy-3-chloropenta-2,4-dienoate in the cytosol. rxn06905 (EC 3.7.1.-), encoded by 1302250_._3_._peg_._2893.
Subsystem: DDT degradation

- H+ + Selenophosphate + L-Seryl-tRNA(Sec) <=> Phosphate + L-Selenocysteinyl-tRNA(Sec) in the cytosol. selenophosphate:L-seryl-tRNASec selenium transferase (EC 2.9.1.1), encoded by 1302250_._3_._peg_._704.
Subsystem: Selenocompound metabolism

- NAD + trans-3-Chloro-2-propene-1-ol <=> NADH + H+ + 3-Chloroallyl aldehyde in the cytosol. trans-3-Chloro-2-propene-1-ol:NAD+ oxidoreductase (EC 1.1.1.1), encoded by 1302250_._3_._peg_._1221 or 1302250_._3_._peg_._1222 or 1302250_._3_._peg_._1223 or 1302250_._3_._peg_._1306 or 1302250_._3_._peg_._1704 or 1302250_._3_._peg_._1933 or 1302250_._3_._peg_._348.
- NAD + cis-3-Chloro-2-propene-1-ol <=> NADH + H+ + cis-3-Chloroallyl aldehyde in the cytosol. cis-3-Chloro-2-propene-1-ol:NAD+ oxidoreductase (EC 1.1.1.1), encoded by 1302250_._3_._peg_._1221 or 1302250_._3_._peg_._1222 or 1302250_._3_._peg_._1223 or 1302250_._3_._peg_._1306 or 1302250_._3_._peg_._1704 or 1302250_._3_._peg_._1933 or 1302250_._3_._peg_._348.
Subsystem: Chloroalkane and chloroalkene degradation

- S-Adenosyl-L-methionine + Apigenin <=> S-Adenosyl-homocysteine + H+ + Acacetin in the cytosol. S-Adenosyl-L-methionine:5,7,4'-trihydroxyflavone 4'-O-methyltransferase (EC 2.1.1.75), encoded by 1302250_._3_._peg_._1607 or 1302250_._3_._peg_._2046 or 1302250_._3_._peg_._2047.
Subsystem: Flavone and flavonol biosynthesis

- Isopentenyldiphosphate + Farnesyldiphosphate => PPi + H+ + trans,trans,cis-Geranylgeranyl diphosphate in the cytosol. Farnesyl diphosphate:Isopentenyl diphosphate farnesyl cistransferase (EC 2.5.1.-), encoded by 1302250_._3_._peg_._2272.
Subsystem: rubber biosynthesis

- H2O + NADP + Nitrite <=> NADPH + H+ + Nitrate in the cytosol. nitrite:NADP+ oxidoreductase (EC 1.7.1.2, 1.7.1.3), encoded by 1302250_._3_._peg_._2717.
Subsystem: Nitrogen metabolism

- DMAPP + Leachianone G <=> PPi + H+ + Sophoraflavanone G in the cytosol. dimethylallyl-diphosphate:leachianone-G 2''-dimethylallyltransferase (EC 2.5.1.71), encoded by 1302250_._3_._peg_._1761 or 1302250_._3_._peg_._1762.
- DMAPP + Naringenin <=> PPi + H+ + Flavaprenin in the cytosol. dimethylallyl-diphosphate:naringenin 8-dimethylallyltransferase (EC 2.5.1.70), encoded by 1302250_._3_._peg_._499.
Subsystem: sophoraflavanone G biosynthesis

- NAD + 6-Phospho-D-gluconate <=> NADH + CO2 + D-Ribulose5-phosphate in the cytosol. rxn11040 (EC 1.1.1.343, 1.1.1.44), encoded by 1302250_._3_._peg_._1277 or 1302250_._3_._peg_._1278 or 1302250_._3_._peg_._3048.
Subsystem: heterolactic fermentation

- ADP [cytosol] + Phosphate [cytosol] + 4 H+ [extracellular] <=> H2O [cytosol] + ATP [cytosol] + 3 H+ [cytosol]. F(1)-ATPase (EC 3.6.3.14, 7.1.2.2), encoded by (1302250_._3_._peg_._604 or 1302250_._3_._peg_._605) and 1302250_._3_._peg_._603 and 1302250_._3_._peg_._606 and 1302250_._3_._peg_._607.
Subsystem: ATP biosynthesis

- S-Adenosyl-L-methionine + UroporphyrinogenIII <=> S-Adenosyl-homocysteine + H+ + Precorrin 1 in the cytosol. S-adenosyl-L-methionine:uroporphyrinogen-III C-methyltransferase (EC 2.1.1.107), encoded by 1302250_._3_._peg_._2889.
- S-Adenosyl-L-methionine + Precorrin 1 <=> S-Adenosyl-homocysteine + Precorrin 2 in the cytosol. S-adenosyl-L-methionine:precorrin-1 C-methyltransferase (EC 2.1.1.107), encoded by 1302250_._3_._peg_._2889.
Subsystem: adenosylcobalamin biosynthesis II (aerobic)

- L-Alanine <=> D-Alanine in the cytosol. alanine racemase (EC 5.1.1.1), encoded by (1302250_._3_._peg_._3415 or 1302250_._3_._peg_._3416) or 1302250_._3_._peg_._997.
- ATP + 2 D-Alanine => ADP + Phosphate + H+ + Ala-Ala in the cytosol. D-AlanineD-Alanine ligase (ADP-forming) (EC 6.3.2.4), no gene assigned.
Subsystem: D-Alanine metabolism

- H2O + 2-Hydroxy-6-oxo-(2'-aminophenyl)-hexa-2,4-dienoate <=> H+ + Anthranilate + Oxopent-4-enoate in the cytosol. 2-Hydroxy-6-oxo-(2'-aminophenyl)-hexa-2,4-dienoate benzoylhydrolase (EC 3.7.1.-, 3.7.1.13), encoded by 1302250_._3_._peg_._2893.
Subsystem: Dioxin degradation

- CTP + KDO => PPi + H+ + CMP-KDO in the cytosol. CTP:3-deoxy-D-manno-octulosonate cytidylyltransferase (EC 2.7.7.38), encoded by 1302250_._3_._peg_._2270 or 1302250_._3_._peg_._2271.
Subsystem: Lipopolysaccharide biosynthesis

- D-Lactate + Ubiquinone-8 => Pyruvate + Ubiquinol-8 in the cytosol. D-lactate dehydrogenase (EC 1.1.-.-, 1.1.2.4, 1.1.5.-), encoded by 1302250_._3_._peg_._2300 or 1302250_._3_._peg_._3.
Subsystem: superpathway of methylglyoxal degradation

- H2O + 2-Hydroxy-6-oxo-7-methylocta-2,4-dienoate <=> H+ + Oxopent-4-enoate + Isobutyrate in the cytosol. 2-Hydroxy-6-oxo-7-methylocta-2,4-dienoate acylhydrolase (EC 3.7.1.-), encoded by 1302250_._3_._peg_._2893.
- Acetate + H+ + Oxopent-4-enoate <=> H2O + 2-Hydroxy-6-oxo-hept-2,4-dienoate in the cytosol. 2-hydroxymuconic semi-aldehyde (m-xylene) (EC 3.7.1.-), encoded by 1302250_._3_._peg_._2893.
Subsystem: Xylene degradation

- H2O + 2'-Hydroxybiphenyl-2-sulfinate <=> Sulfite + 2-Biphenylol in the cytosol. 2'-hydroxybiphenyl-2-sulfinate sulfohydrolase (EC 3.13.1.3), encoded by 1302250_._3_._peg_._3121 or 1302250_._3_._peg_._3122.
Subsystem: dibenzothiophene desulfurization

- NAD + (Hydroxymethylphenyl)succinyl-CoA <=> NADH + H+ + Benzoylsuccinyl-CoA in the cytosol. (3S)-3-Hydroxyacyl-CoA:NAD+ oxidoreductase (EC 1.1.1.35), encoded by 1302250_._3_._peg_._2660 or 1302250_._3_._peg_._290 or 1302250_._3_._peg_._333.
Subsystem: Toluene degradation

- Violaxanthin <=> Neoxanthin in the cytosol. violaxanthin-neoxanthin isomerase (epoxide-opening) (EC 5.3.99.9), encoded by 1302250_._3_._peg_._1613 or 1302250_._3_._peg_._843 or 1302250_._3_._peg_._844.
- 9'-cis-Neoxanthin <=> 9-cis-Violaxanthin in the cytosol. violaxanthin-neoxanthin isomerase (epoxide-opening) (EC 5.3.99.9), encoded by 1302250_._3_._peg_._1613 or 1302250_._3_._peg_._843 or 1302250_._3_._peg_._844.
Subsystem: Carotenoid biosynthesis

- (Z)-Phenylacetaldehyde oxime <=> H2O + Benzyl cyanide in the cytosol. (Z)-phenylacetaldehyde-oxime hydro-lyase (EC 4.99.1.7), encoded by 1302250_._3_._peg_._3415 or 1302250_._3_._peg_._3416.
Subsystem: Cyanoamino acid metabolism

- NADH + H+ + Chloral hydrate <=> H2O + NAD + Trichloroethanol in the cytosol. Trichloroethanol:NAD+ oxidoreductase (EC 1.1.1.1), encoded by 1302250_._3_._peg_._1221 or 1302250_._3_._peg_._1222 or 1302250_._3_._peg_._1223 or 1302250_._3_._peg_._1306 or 1302250_._3_._peg_._1704 or 1302250_._3_._peg_._1933 or 1302250_._3_._peg_._348.
Subsystem: Metabolism of xenobiotics by cytochrome P450

- CMP-N-acetylneuraminate + GM3 <=> CMP + H+ + GD3 in the cytosol. CMP-N-acetylneuraminate:alpha-N-acetylneuraminyl-2,3-beta-D-galactoside alpha-2,8-N-acetylneuraminyltransferase (EC 2.4.99.8), encoded by 1302250_._3_._peg_._1808 or 1302250_._3_._peg_._1809.
Subsystem: Glycosphingolipid biosynthesis - ganglio series

- Homocysteine + S-Methyl-L-methionine <=> 2 L-Methionine + H+ in the cytosol. S-methylmethionine homocysteine transmethylase (EC 2.1.1.10), encoded by 1302250_._3_._peg_._923.
Subsystem: L-methionine salvage from L-homocysteine

- ATP + DMAPP <=> PPi + H+ + Isopentenyl-ATP in the cytosol. 2-Isopentenyl-diphosphate:ATP delta2-isopentenyltransferase (EC 2.5.1.-, 2.5.1.112), encoded by 1302250_._3_._peg_._1260 or 1302250_._3_._peg_._1261.
- ADP + DMAPP <=> PPi + H+ + Isopentenyl-ADP in the cytosol. 2-Isopentenyl-diphosphate:ADP delta2-isopentenyltransferase (EC 2.5.1.-, 2.5.1.112), encoded by 1302250_._3_._peg_._1260 or 1302250_._3_._peg_._1261.
Subsystem: Zeatin biosynthesis

- NADPH + H+ + N2-Acetyl-L-aminoadipyl-delta-phosphate => NADP + Phosphate + N2-Acetyl-L-aminoadipate semialdehyde in the cytosol. rxn04658 (EC 1.2.1.-), encoded by 1302250_._3_._peg_._42 or 1302250_._3_._peg_._43.
Subsystem: L-lysine biosynthesis V

- Farnesyldiphosphate <=> PPi + H+ + alpha-Farnesene in the cytosol. (2E,6E)-farnesyl-diphosphate lyase [(3E,6E)-alpha-farnesene-forming] (EC 4.2.3.46), encoded by 1302250_._3_._peg_._1256 or 1302250_._3_._peg_._1257 or 1302250_._3_._peg_._1258.
Subsystem: Sesquiterpenoid and triterpenoid biosynthesis

- H2O + DKDI => H+ + 5-Deoxy glucuronic acid in the cytosol. 3D-(3,5/4)-Trihydroxycyclohexane-1,2-dione acylhydrolase (decyclizing) (EC 3.7.1.-, 3.7.1.22), encoded by 1302250_._3_._peg_._2893.
Subsystem: Inositol phosphate metabolism

- PRPP + 5-FU <=> PPi + 5-Fluorouridine monophosphate in the cytosol. 5-fluorouridine monophosphate:diphosphate phospho-alpha-D-ribosyl-transferase (EC 2.4.2.10), encoded by 1302250_._3_._peg_._1058.
- H2O + H+ + 5'-Deoxy-5-fluorocytidine <=> NH3 + Doxifluridine in the cytosol. 5'-deoxy-5-fluorocytidine aminohydrolase (EC 3.5.4.5), encoded by 1302250_._3_._peg_._1803 or 1302250_._3_._peg_._1914 or 1302250_._3_._peg_._1915.
Subsystem: Drug metabolism - other enzymes

- H2O + Acrylamide => NH3 + Acrylate in the cytosol. AMID5 (EC 3.5.1.4), encoded by 1302250_._3_._peg_._3610.
Subsystem: Styrene degradation

- CO2 + 2-Oxobutyrate <=> H+ + Methyloxaloacetate in the cytosol. methyloxaloacetate carboxy-lyase (2-oxobutanoate-forming) (EC 4.1.1.3), encoded by 1302250_._3_._peg_._1836.
Subsystem: C5-Branched dibasic acid metabolism

- ATP + Sedoheptulose7-phosphate <=> ADP + H+ + Sedoheptulose 1,7-bisphosphate in the cytosol. ATP:Sedoheptulose 7-phosphate 1-phosphotransferase (EC 2.7.1.11), encoded by 1302250_._3_._peg_._1044 or 1302250_._3_._peg_._395.
Subsystem: sedoheptulose bisphosphate bypass

- NADP + D-glucose-6-phosphate <=> NADPH + H+ + 6-phospho-D-glucono-1-5-lactone in the cytosol. D-glucose-6-phosphate:NADP+ 1-oxidoreductase (EC 1.1.1.363, 1.1.1.49), encoded by 1302250_._3_._peg_._1272.
Subsystem: pentose phosphate pathway (oxidative branch) I

- D-Arabinonate <=> H2O + 2-Dehydro-3-deoxy-D-xylonate in the cytosol. D-Arabinonate hydro-lyase (EC 4.2.1.5), encoded by 1302250_._3_._peg_._1878 or 1302250_._3_._peg_._1879.
Subsystem: superpathway of pentose and pentitol degradation

- UDP-N-acetylglucosamine + Undecaprenylphosphate => UMP + Undecaprenyl diphospho N-acetyl-glucosamine in the cytosol. UDP-N-acetyl-D-glucosamine:undecaprenyl-phosphate N-acetyl-D-glucosamine phosphotransferase (EC 2.7.8.33), no gene assigned.
Subsystem: enterobacterial common antigen biosynthesis

- NAD + CoA + 3MOP => NADH + CO2 + 2-Methylbutyryl-CoA in the cytosol. (S)-3-methyl-2-oxopentanoate:NAD+ 2-oxidoreductase (CoA-methylbutanoylating) (EC 1.2.1.-, 1.2.1.25), no gene assigned.
Subsystem: L-isoleucine degradation I

- NAD + CoA + 4MOP => NADH + CO2 + Isovaleryl-CoA in the cytosol. 4-methyl-2-oxopentanoate:NAD+ oxidoreductase (CoA-mehtylpropanoylating) (EC 1.2.1.25), no gene assigned.
Subsystem: L-leucine degradation I